1382923.3 (emmamglass/PATHGENN): Thiamine metabolism
Organism: Helicobacter pylori oki154
10 reactions and 8 genes.
The model file names no subsystems; reactions are grouped by the subsystem or pathway that their identifiers have in BiGG, VMH, KEGG or MetaCyc, so a group may be only a fragment of its pathway.
Gene identifiers with a prefix, such as hpye:HPOKI154_04325, appear to be sequence matches in KEGG and can belong to other species.

- 4-Methyl-5--2-hydroxyethyl-thiazole + ATP <=> 4-Methyl-5--2-phosphoethyl-thiazole + ADP + H+ in the cytosol. Hydroxyethylthiazole Kinase (EC 2.7.1.50), encoded by hpye:HPOKI154_04325.
- H+ + 4-Methyl-5--2-phosphoethyl-thiazole + 4-Amino-2-methyl-5-diphosphomethylpyrimidine <=> PPi + Thiamine phosphate in the cytosol. Tmp-Ppase (EC 2.5.1.3), encoded by hpye:HPOKI154_04315.
- Thiamine phosphate + H2O => Phosphate + H+ + Thiamin in the cytosol. Rxnqt-4191.D (EC 3.1.3.-, 3.1.3.100, 3.1.3.2), encoded by psuu:Psuf_007680.
- Thiamin + ATP <=> TPP + AMP + H+ in the cytosol. Thiamine Pyrophosphokinase (EC 2.7.6.2), encoded by hpye:HPOKI154_06530.
- H2O + TPP <=> Phosphate + H+ + Thiamine phosphate in the cytosol. Thiamin Diphosphate Phosphohydrolase (EC 3.6.1.15), encoded by psuu:Psuf_007680.
- ATP + Thiamine phosphate => ADP + TPP in the cytosol. ATP:thiamin-phosphate phosphotransferase (EC 2.7.4.16), encoded by vpr:Vpar_1042.
- Pyruvate + H+ + Glyceraldehyde3-phosphate => CO2 + 1-deoxy-D-xylulose5-phosphate in the cytosol. 1-Deoxy-D-Xylulose-5-Phosphate Synthase (EC 2.2.1.7), encoded by hpye:HPOKI154_01865.
- Toxopyrimidine + 4-Methyl-5--2-hydroxyethyl-thiazole => H2O + Thiamin in the cytosol. Thiamin Hydrolase (EC 3.5.99.2), encoded by hpye:HPOKI154_06520.
- ATP + Toxopyrimidine <=> ADP + H+ + 4-Amino-5-phosphomethyl-2-methylpyrimidine in the cytosol. Hydroxymethylpyrimidine Kinase (Phosphorylating) (EC 2.7.1.49), encoded by hpye:HPOKI154_04320.
- 4-Amino-5-phosphomethyl-2-methylpyrimidine + ATP <=> 4-Amino-2-methyl-5-diphosphomethylpyrimidine + ADP in the cytosol. Hydroxymethylpyrimidine Phosphokinase (EC 2.7.4.7), encoded by hpye:HPOKI154_04320.

Genes: hpye:HPOKI154_04325, hpye:HPOKI154_01865, hpye:HPOKI154_06530, psuu:Psuf_007680, vpr:Vpar_1042, hpye:HPOKI154_06520, hpye:HPOKI154_04320, hpye:HPOKI154_04315